Valine, leucine and isoleucine degradation in an organism or community that the file does not name
Subsystem of 428_or_mb1_mdr_rdr_dp_mb2_lib_bz_fix (JorgeAEP/JorgeEspejel_MasterThesis), a genome-scale metabolic model of an organism or community that the file does not name. It holds 9 reactions and 18 genes.
The model file names no subsystems; reactions are grouped by the subsystem or pathway that their identifiers have in BiGG, VMH, KEGG or MetaCyc, so a group may be only a fragment of its pathway.

1. R02661 (FADE233)
   FAD + Isobutyryl-CoA ⇌ FADH2 + 2-Methylprop-2-enoyl-CoA  (cytosol)
   Genes: IHNGAE_01247

2. 3-hydroxyacyl-CoA dehydratase (3-hydroxyisobutyryl-CoA) (mitochondria) (ECOAH12), EC 4.2.1.17
   2-Methylprop-2-enoyl-CoA + H2O → (S)-3-Hydroxyisobutyryl-CoA  (cytosol)
   Genes: IHNGAE_01091 or IHNGAE_01239 or IHNGAE_01245 or IHNGAE_01418 or IHNGAE_04488 or IHNGAE_04789 or IHNGAE_04915

3. Methylcrotonoyl-CoA carboxylase (MCCC), EC 6.4.1.4
   3-Methylbut-2-enoyl-CoA + ATP + Bicarbonate → 3-Methylglutaconyl-CoA + ADP + H+ + Phosphate  (cytosol)
   Genes: (IHNGAE_01246 and IHNGAE_04791) or (IHNGAE_04787 and IHNGAE_04791)

4. Methylglutaconyl-CoA hydratase (MGCH), EC 4.2.1.18
   3-Methylglutaconyl-CoA + H2O ⇌ Hydroxymethylglutaryl CoA  (cytosol)
   Genes: IHNGAE_04789

5. 2-oxoisovalerate dehydrogenase (acylating; 3-methyl-2-oxopentanoate) (OIVD3), EC 1.2.1.25
   (S)-3-Methyl-2-oxopentanoate + CoA + NAD+ → 2-Methylbutanoyl-CoA + CO2 + NADH  (cytosol)

6. 2-oxoisovalerate dehydrogenase (acylating; 3-methyl-2-oxopentanoate) (ACOADH1), EC 1.3.99.3
   FAD + 2-Methylbutanoyl-CoA → FADH2 + Trans-2-Methylbut-2-enoyl-CoA  (cytosol)
   Genes: IHNGAE_01247

7. 2 Methylprop 2 enoyl CoA  2 Methylbut 2 enoyl CoA (ECOAH9ir), EC 4.2.1.17
   Trans-2-Methylbut-2-enoyl-CoA + H2O → (S)-3-Hydroxy-2-methylbutyryl-CoA  (cytosol)
   Genes: IHNGAE_00680 or IHNGAE_01091 or IHNGAE_01239 or IHNGAE_01245 or IHNGAE_01418 or IHNGAE_04488 or IHNGAE_04789 or IHNGAE_04915

8. 3 hydroxyacyl CoA dehydrogenase  2 Methylacetoacetyl CoA (HACD9), EC 1.1.1.178, 1.1.1.35
   (S)-3-Hydroxy-2-methylbutyryl-CoA + NAD+ ⇌ 2-Methyl-3-acetoacetyl-CoA + H+ + NADH  (cytosol)
   Genes: IHNGAE_00678 or IHNGAE_01234 or IHNGAE_02605 or IHNGAE_03078

9. 2-Methylacetyl-CoA thiolase (MACCOAT), EC 2.3.1.16, 2.3.1.9
   2-Methyl-3-acetoacetyl-CoA + CoA → Acetyl-CoA + Propanoyl-CoA  (cytosol)
   Genes: IHNGAE_00105 or IHNGAE_01236

Genes: IHNGAE_01247, IHNGAE_01091, IHNGAE_01239, IHNGAE_01245, IHNGAE_01418, IHNGAE_04488, IHNGAE_04789, IHNGAE_04915, IHNGAE_00680, IHNGAE_00678, IHNGAE_01234, IHNGAE_02605, IHNGAE_03078, IHNGAE_00105, IHNGAE_01236, IHNGAE_01246, IHNGAE_04791, IHNGAE_04787